Pyrimidine metabolism in Cupriavidus necator H16
Subsystem of RehMBEL1391 (m-jahn/genome-scale-models), a genome-scale metabolic model of Cupriavidus necator H16. It holds 38 reactions and 24 genes.

- H2O + H+ + Cytosine -> Uracil + Ammonium in the cytosol. Cytosine deaminase (EC 3.5.4.1), encoded by H16_B1593.
- Uracil + 5-Phospho-alpha-D-ribose -> H+ + Diphosphate + UMP in the cytosol. uracil phosphoribosyltransferase (EC 2.4.2.9), encoded by H16_A0918 or H16_A2914.
- UMP + H2O -> Uridine + Phosphate in the cytosol. 5'-nucleotidase (UMP) (EC 3.1.3.5), encoded by H16_A2376.
- ATP + UMP + H+ <-> ADP + UDP in the cytosol. UMP kinase (EC 2.7.4.14), encoded by H16_A0797.
- H+ + ATP + UMP <-> ADP + UDP in the cytosol. uridylate kinase (EC 2.7.4.22), encoded by H16_A2053.
- Deoxyuridine + Phosphate <-> Uracil + 2-Deoxy-D-ribose 1-phosphate in the cytosol. deoxyuridine phosphorylase (EC 2.4.2.4), encoded by H16_A2012.
- Thymidine + Phosphate <-> Thymine + 2-Deoxy-D-ribose 1-phosphate in the cytosol. thymidine phosphorylase (EC 2.4.2.4), encoded by H16_A2012.
- H2O + 5-Methylcytosine + H+ <-> Thymine + Ammonium in the cytosol. cytosine deaminase (EC 3.5.4.1), encoded by H16_B1593 or H16_A0782.
- alpha-D-Ribose 5-phosphate + Uracil <-> H2O + Pseudouridine 5'-phosphate in the cytosol. pseudouridylate synthase (EC 4.2.1.70), encoded by H16_A3057.
- H2O + P1,P4-Bis(5'-uridyl) tetraphosphate -> UTP + UMP + H+ in the cytosol. bis(5'-nucleosidyl)-tetraphosphatase (EC 3.6.1.17), encoded by H16_A3406.
- ATP + UDP <-> ADP + UTP in the cytosol. nucleoside-diphosphate kinase (ATP:UDP) (EC 2.7.4.6), encoded by H16_A2368.
- ATP + UTP + H2O + L-Glutamine -> ADP + 2 H+ + CTP + Phosphate + L-Glutamate in the cytosol. CTP synthase (glutamine) (EC 6.3.4.2), no gene assigned.
- CTP + H2O + H+ -> UTP + Ammonium in the cytosol. dCTP deaminase (EC 3.5.4.13), encoded by H16_A2931.
- CDP + ATP <-> CTP + ADP in the cytosol. nucleoside-diphosphate kinase (ATP:CDP) (EC 2.7.4.6), encoded by H16_A2368.
- H2O + (S)-Dihydroorotate <-> H+ + N-Carbamoyl-L-aspartate in the cytosol. dihydroorotase (EC 3.5.2.3), encoded by H16_A0479.
- Carbamoyl phosphate + L-Aspartate -> H+ + N-Carbamoyl-L-aspartate + Phosphate in the cytosol. aspartate carbamoyltransferase (EC 2.1.3.2), encoded by H16_A2913.
- H2O + 5,6-Dihydrouracil <-> H+ + 3-Ureidopropionate in the cytosol. dihydropyrimidinase (EC 3.5.2.2), encoded by H16_A3075 or H16_A0068.
- 3-Ureidopropionate + 2 H+ + H2O -> CO2 + Ammonium + beta-Alanine in the cytosol. beta-ureidopropionase (EC 3.5.1.6), encoded by H16_A1475.
- H2O + CMP -> Phosphate + Cytidine in the cytosol. 5'-nucleotidase (CMP) (EC 3.1.3.5), encoded by H16_A2376.
- H2O + dCMP -> Deoxycytidine + Phosphate in the cytosol. 5'-nucleotidase (dCMP) (EC 3.1.3.5), encoded by H16_A2376.
- H2O + 5,6-Dihydrothymine <-> 3-Ureidoisobutyrate + H+ in the cytosol. dihydropyrimidinase (EC 3.5.2.2), encoded by H16_A3075 or H16_A0068.
- 3-Ureidoisobutyrate + H2O + 2 H+ -> Ammonium + 3-Aminoisobutanoate + CO2 in the cytosol. beta-ureidopropionase (EC 3.5.1.6), encoded by H16_A1475.
- H+ + Orotidine 5'-phosphate + Diphosphate <-> 5-Phospho-alpha-D-ribose + Orotate in the cytosol. orotate phosphoribosyltransferase (EC 2.4.2.10), encoded by H16_A0224.
- ATP + CMP + H+ <-> CDP + ADP in the cytosol. cytidylate kinase (CMP) (EC 2.7.4.14), encoded by H16_A0797.
- ATP + H+ + dCMP <-> dCDP + ADP in the cytosol. cytidylate kinase (dCMP) (EC 2.7.4.14), encoded by H16_A0797.
- ATP + dCDP <-> dCTP + ADP in the cytosol. nucleoside-diphosphate kinase (ATP:dCDP) (EC 2.7.4.6), encoded by H16_A2368.
- H2O + H+ + dCTP -> dUTP + Ammonium in the cytosol. dCTP deaminase (EC 3.5.4.13), encoded by H16_A2931.
- dUDP + ATP <-> ADP + dUTP in the cytosol. nucleoside-diphosphate kinase (ATP:dUDP) (EC 2.7.4.6), encoded by H16_A2368.
- H2O + dUTP -> 2 H+ + Diphosphate + dUMP in the cytosol. dUTP diphosphatase (EC 3.6.1.23), encoded by H16_A3049.
- dUMP + H2O -> Phosphate + Deoxyuridine in the cytosol. 5'-nucleotidase (dUMP) (EC 3.1.3.5), encoded by H16_A2376.
- 5,10-Methylenetetrahydrofolate + dUMP -> Dihydrofolate + dTMP in the cytosol. thymidylate synthase (EC 2.1.1.45), encoded by H16_A2703.
- ATP + H+ + dTMP <-> dTDP + ADP in the cytosol. dTMP kinase (EC 2.7.4.9), encoded by H16_A1569.
- ATP + dTDP <-> dTTP + ADP in the cytosol. nucleoside-diphosphate kinase (ATP:dTDP) (EC 2.7.4.6), encoded by H16_A2368.
- H2O + dTMP -> Phosphate + Thymidine in the cytosol. 5'-nucleotidase (dTMP) (EC 3.1.3.5), encoded by H16_A2376.
- ATP + dUMP + H+ <-> dUDP + ADP in the cytosol. uridylate kinase (dUMP) (EC 2.7.4.9), encoded by H16_A1569.
- Orotidine 5'-phosphate + H+ -> CO2 + UMP in the cytosol. orotidine-5'-phosphate decarboxylase (EC 4.1.1.23), encoded by H16_A3157.
- (S)-Dihydroorotate + Oxygen -> Orotate + H2O2 in the cytosol. dihydoorotic acid dehydrogenase (EC 1.3.3.1), encoded by H16_A1401.
- H2O + dCMP + H+ -> dUMP + Ammonium in the cytosol. dCMP deaminase (EC 3.5.4.12), encoded by H16_B0797.